Propanoate metabolism in Lactiplantibacillus plantarum 16
Subsystem of Lactobacillus plantarum 16 (Tjmoutinho/Lactobacillus), a genome-scale metabolic model of Lactiplantibacillus plantarum 16. It holds 8 reactions and 14 genes.
The model file names no subsystems; reactions are grouped by the subsystem or pathway that their identifiers have in BiGG, VMH, KEGG or MetaCyc, so a group may be only a fragment of its pathway.

reaction | equation | compartment | EC | gene rule | PMID
(S)-2-Methyl-3-oxopropanoyl-CoA:pyruvate carboxyltransferase | Pyruvate + D-methylmalonyl-CoA <-> Oxaloacetate + Propionyl-CoA | cytosol | 2.1.3.1 | 1327988_._3_._peg_._2194 | -
Malonyl-CoA:pyruvate carboxytransferase | Pyruvate + Malonyl-CoA <-> Acetyl-CoA + Oxaloacetate | cytosol | 2.1.3.1 | 1327988_._3_._peg_._2194 | -
propanoyl-CoA:formate C-propanoyltransferase | CoA + 2-Oxobutyrate <-> Formate + Propionyl-CoA | cytosol | 2.3.1.-, 2.3.1.54 | 1327988_._3_._peg_._2680 | -
propanoyl-CoA:phosphate propanoyltransferase | Phosphate + Propionyl-CoA <-> CoA + Propionyl phosphate | cytosol | 2.3.1.-, 2.3.1.222, 2.3.1.8 | 1327988_._3_._peg_._657 | -
ATP:propanoate phosphotransferase | ATP + Propionate <-> ADP + Propionyl phosphate | cytosol | 2.7.2.1, 2.7.2.15 | 1327988_._3_._peg_._1818 or 1327988_._3_._peg_._192 or 1327988_._3_._peg_._276 or 1327988_._3_._peg_._3050 | -
3-oxopropanoate:NADP+ oxidoreductase (CoA-malonylating) | NADP + CoA + 3-Oxopropanoate <-> NADPH + H+ + Malonyl-CoA | cytosol | 1.2.1.-, 1.2.1.18, 1.2.1.75 | 1327988_._3_._peg_._2100 | -
Propane-1,3-diol:NAD+ 1-oxidoreductase | NADH + H+ + Propanal <-> NAD + Optal | cytosol | 1.1.1.1, 1.1.1.202 | 1327988_._3_._peg_._2469 | -
2-Hydroxybutyrate:NAD+ oxidoreductase | NAD + 2-Hydroxybutyrate <-> NADH + H+ + 2-Oxobutyrate | cytosol | 1.1.1.27 | 1327988_._3_._peg_._1912 or 1327988_._3_._peg_._316 or 1327988_._3_._peg_._479 or 1327988_._3_._peg_._913 or 1327988_._3_._peg_._995 | -